Phosphotransferase system (PTS) - Granulibacter bethesdensis CGDNIH1
KEGG pathway gbe02060
Organism: Granulibacter bethesdensis CGDNIH1 (Prokaryotes > Bacteria > Alphaproteobacteria > Granulibacter)
Projected from a reference pathway through KEGG orthologs, so not all of it need apply to this organism.
Class: Environmental Information Processing > Membrane transport

The phosphoenolpyruvate (PEP)-dependent phosphotransferase system (PTS) is a major mechanism used by bacteria for uptake of carbohydrates, particularly hexoses, hexitols, and disaccharides, where the source of energy is from PEP. The PTS consists of two general components, enzyme I (EI) and histidine phosphocarrier protein (HPr), and of membrane-bound sugar specific permeases (enzymes II). Each enzyme II (EII) complex consists of one or two hydrophobic integral membrane domains (domains C and D) and two hydrophilic domains (domains A and B). EII complexes may exist as distinct proteins or as a single multidomain protein. The PTS catalyzes the uptake of carbohydrates and their conversion into their respective phosphoesters during transport. There are four successive phosphoryl transfers in the PTS. Initial autophosphorylation of EI, using PEP as a substrate, is followed by transfer of the phosphoryl group from EI to HPr. EIIA catalyzes the self-phosphoryl transfer from HPr after which the phosphoryl group is transferred to histidine or cysteine residues of EIIB. The sugar is transported through the membrane-bound EIIC and is phosphorylated by the appropriate sugar-specific EIIB.

[Interactions and regulation (reference wiring, genes placed by orthology)]
* GbCGDNIH1_0398 [ptsI] activates GbCGDNIH1_0397 [ptsH] by phosphorylation.
* GbCGDNIH1_0397 [ptsH] activates GbCGDNIH1_0396 [manXa] by phosphorylation.
* GbCGDNIH1_0396 [manXa] is linked to D-Mannose 6-phosphate (relation type not given).
* GbCGDNIH1_0398 [ptsI] activates GbCGDNIH1_0412 [fruB]/GbCGDNIH1_0397 [ptsH] by phosphorylation.
* GbCGDNIH1_0412 [fruB]/GbCGDNIH1_0397 [ptsH] activates GbCGDNIH1_0410 [fruA] by phosphorylation.
* D-Mannose is linked to GbCGDNIH1_0396 [manXa] (relation type not given).
* GbCGDNIH1_0411 [fruK] is linked to beta-D-Fructose 1,6-bisphosphate (relation type not given).

[Genes]
* GbCGDNIH1_0398: Phosphoenolpyruvate-protein phosphotransferase [K08483; EC 2.7.3.9]
* GbCGDNIH1_0397: Phosphocarrier protein HPr [K02784]
* GbCGDNIH1_0396: Pts system, IIA component [K02793; EC 2.7.1.191]
* GbCGDNIH1_0412: PTS system, glucose-specific IIA subunit [K23993; EC 2.7.3.9, 2.7.1.202]
* GbCGDNIH1_0410: PTS system, fructose-specific IIBC component [K02770; EC 2.7.1.202]
* GbCGDNIH1_0411: 1-phosphofructokinase [K00882; EC 2.7.1.56]
* GbCGDNIH1_0602: Phosphoenolpyruvate-protein phosphotransferase [K08484; EC 2.7.3.9]
